Pathway: Fatty acid metabolism - Hyphobacterium sp. CCMP332
KEGG pathway hyt01212
Organism: Hyphobacterium sp. CCMP332 (Prokaryotes > Bacteria > Alphaproteobacteria > Hyphobacterium)
Genes are placed on KEGG's reference pathway by orthology. The organism may not use every step.
Class: Pathway map

## Fatty acid biosynthesis, elongation (module M00083, complete in this genome)
(1) Acetyl-[acyl-carrier protein] + Malonyl-[acyl-carrier protein] => Acetoacetyl-[acp]. Acetyl-[acyl-carrier protein] + Malonyl-[acyl-carrier protein] <=> Acetoacetyl-[acp] + CO2 + Acyl-carrier protein (R04355, EC 2.3.1.179, 2.3.1.41). Catalysed by 3-oxoacyl-[acyl-carrier-protein] synthase I: fabB (HXX25_11135); 3-oxoacyl-[acyl-carrier-protein] synthase II: fabF (HXX25_03800).
(2) Acetoacetyl-[acp] => (3R)-3-Hydroxybutanoyl-[acyl-carrier protein]. (3R)-3-Hydroxybutanoyl-[acyl-carrier protein] + NADP+ <=> Acetoacetyl-[acp] + NADPH + H+ (R04533, EC 1.1.1.100). Catalysed by 3-oxoacyl-[acyl-carrier protein] reductase: fabG (HXX25_03790), HXX25_05835, HXX25_09555.
(3) (3R)-3-Hydroxybutanoyl-[acyl-carrier protein] => But-2-enoyl-[acyl-carrier protein]. (3R)-3-Hydroxybutanoyl-[acyl-carrier protein] <=> But-2-enoyl-[acyl-carrier protein] + H2O (R04428, EC 4.2.1.59). Catalysed by 3-hydroxyacyl-[acyl-carrier protein] dehydratase / trans-2-decenoyl-[acyl-carrier protein] isomerase: fabA (HXX25_11130); 3-hydroxyacyl-[acyl-carrier-protein] dehydratase: fabZ (HXX25_04510).
(4) But-2-enoyl-[acyl-carrier protein] => Butyryl-[acp]. Butyryl-[acp] + NAD+ <=> But-2-enoyl-[acyl-carrier protein] + NADH + H+ (R04429, EC 1.3.1.9). Catalysed by enoyl-[acyl-carrier protein] reductase I: HXX25_11140. Alternatively: Butyryl-[acp] + NADP+ <=> But-2-enoyl-[acyl-carrier protein] + NADPH + H+ (R04430, EC 1.3.1.10). Catalysed by enoyl-[acyl-carrier protein] reductase I: HXX25_11140.
(5) Butyryl-[acp] + Malonyl-[acyl-carrier protein] => 3-Oxohexanoyl-[acp]. Butyryl-[acp] + Malonyl-[acyl-carrier protein] <=> 3-Oxohexanoyl-[acp] + CO2 + Acyl-carrier protein (R04952, EC 2.3.1.179, 2.3.1.41). Catalysed by 3-oxoacyl-[acyl-carrier-protein] synthase I: fabB; 3-oxoacyl-[acyl-carrier-protein] synthase II: fabF.
(6) 3-Oxohexanoyl-[acp] => (3R)-3-Hydroxyhexanoyl-[acyl-carrier protein]. (3R)-3-Hydroxyhexanoyl-[acyl-carrier protein] + NADP+ <=> 3-Oxohexanoyl-[acp] + NADPH + H+ (R04953, EC 1.1.1.100). Catalysed by 3-oxoacyl-[acyl-carrier protein] reductase: fabG, HXX25_05835, HXX25_09555.
(7) (3R)-3-Hydroxyhexanoyl-[acyl-carrier protein] => trans-Hex-2-enoyl-[acp]. (3R)-3-Hydroxyhexanoyl-[acyl-carrier protein] <=> trans-Hex-2-enoyl-[acp] + H2O (R04954, EC 4.2.1.59). Catalysed by 3-hydroxyacyl-[acyl-carrier protein] dehydratase / trans-2-decenoyl-[acyl-carrier protein] isomerase: fabA; 3-hydroxyacyl-[acyl-carrier-protein] dehydratase: fabZ.
(8) trans-Hex-2-enoyl-[acp] => Hexanoyl-[acp]. Hexanoyl-[acp] + NAD+ <=> trans-Hex-2-enoyl-[acp] + NADH + H+ (R04955, EC 1.3.1.9). Catalysed by enoyl-[acyl-carrier protein] reductase I: HXX25_11140. Alternatively: Hexanoyl-[acp] + NADP+ <=> trans-Hex-2-enoyl-[acp] + NADPH + H+ (R04956, EC 1.3.1.10). Catalysed by enoyl-[acyl-carrier protein] reductase I: HXX25_11140.
(9) Hexanoyl-[acp] + Malonyl-[acyl-carrier protein] => 3-Oxooctanoyl-[acp]. Hexanoyl-[acp] + Malonyl-[acyl-carrier protein] <=> 3-Oxooctanoyl-[acp] + CO2 + Acyl-carrier protein (R04957, EC 2.3.1.179, 2.3.1.41). Catalysed by 3-oxoacyl-[acyl-carrier-protein] synthase I: fabB; 3-oxoacyl-[acyl-carrier-protein] synthase II: fabF.
(10) 3-Oxooctanoyl-[acp] => (3R)-3-Hydroxyoctanoyl-[acyl-carrier protein]. (3R)-3-Hydroxyoctanoyl-[acyl-carrier protein] + NADP+ <=> 3-Oxooctanoyl-[acp] + NADPH + H+ (R04536, EC 1.1.1.100). Catalysed by 3-oxoacyl-[acyl-carrier protein] reductase: fabG, HXX25_05835, HXX25_09555.
(11) (3R)-3-Hydroxyoctanoyl-[acyl-carrier protein] => trans-Oct-2-enoyl-[acp]. (3R)-3-Hydroxyoctanoyl-[acyl-carrier protein] <=> trans-Oct-2-enoyl-[acp] + H2O (R04537, EC 4.2.1.59). Catalysed by 3-hydroxyacyl-[acyl-carrier protein] dehydratase / trans-2-decenoyl-[acyl-carrier protein] isomerase: fabA; 3-hydroxyacyl-[acyl-carrier-protein] dehydratase: fabZ.
(12) trans-Oct-2-enoyl-[acp] => Octanoyl-[acp]. Octanoyl-[acp] + NAD+ <=> trans-Oct-2-enoyl-[acp] + NADH + H+ (R04958, EC 1.3.1.9). Catalysed by enoyl-[acyl-carrier protein] reductase I: HXX25_11140. Alternatively: Octanoyl-[acp] + NADP+ <=> trans-Oct-2-enoyl-[acp] + NADPH + H+ (R04959, EC 1.3.1.10). Catalysed by enoyl-[acyl-carrier protein] reductase I: HXX25_11140.
(13) Octanoyl-[acp] + Malonyl-[acyl-carrier protein] => 3-Oxodecanoyl-[acp]. Octanoyl-[acp] + Malonyl-[acyl-carrier protein] <=> 3-Oxodecanoyl-[acp] + CO2 + Acyl-carrier protein (R04960, EC 2.3.1.179, 2.3.1.41). Catalysed by 3-oxoacyl-[acyl-carrier-protein] synthase I: fabB; 3-oxoacyl-[acyl-carrier-protein] synthase II: fabF.
(14) 3-Oxodecanoyl-[acp] => (3R)-3-Hydroxydecanoyl-[acyl-carrier protein]. (3R)-3-Hydroxydecanoyl-[acyl-carrier protein] + NADP+ <=> 3-Oxodecanoyl-[acp] + NADPH (R04534, EC 1.1.1.100). Catalysed by 3-oxoacyl-[acyl-carrier protein] reductase: fabG, HXX25_05835, HXX25_09555.
(15) (3R)-3-Hydroxydecanoyl-[acyl-carrier protein] => trans-Dec-2-enoyl-[acp]. (3R)-3-Hydroxydecanoyl-[acyl-carrier protein] <=> trans-Dec-2-enoyl-[acp] + H2O (R04535, EC 4.2.1.59). Catalysed by 3-hydroxyacyl-[acyl-carrier protein] dehydratase / trans-2-decenoyl-[acyl-carrier protein] isomerase: fabA; 3-hydroxyacyl-[acyl-carrier-protein] dehydratase: fabZ.
(16) trans-Dec-2-enoyl-[acp] => Decanoyl-[acp]. Decanoyl-[acp] + NAD+ <=> trans-Dec-2-enoyl-[acp] + NADH + H+ (R04961, EC 1.3.1.9). Catalysed by enoyl-[acyl-carrier protein] reductase I: HXX25_11140. Alternatively: Decanoyl-[acp] + NADP+ <=> trans-Dec-2-enoyl-[acp] + NADPH + H+ (R04962, EC 1.3.1.10). Catalysed by enoyl-[acyl-carrier protein] reductase I: HXX25_11140.
(17) Decanoyl-[acp] + Malonyl-[acyl-carrier protein] => 3-Oxododecanoyl-[acp]. Decanoyl-[acp] + Malonyl-[acyl-carrier protein] <=> 3-Oxododecanoyl-[acp] + CO2 + Acyl-carrier protein (R04963, EC 2.3.1.179, 2.3.1.41). Catalysed by 3-oxoacyl-[acyl-carrier-protein] synthase I: fabB; 3-oxoacyl-[acyl-carrier-protein] synthase II: fabF.
(18) 3-Oxododecanoyl-[acp] => (3R)-3-Hydroxydodecanoyl-[acyl-carrier protein]. (3R)-3-Hydroxydodecanoyl-[acyl-carrier protein] + NADP+ <=> 3-Oxododecanoyl-[acp] + NADPH + H+ (R04964, EC 1.1.1.100). Catalysed by 3-oxoacyl-[acyl-carrier protein] reductase: fabG, HXX25_05835, HXX25_09555.
(19) (3R)-3-Hydroxydodecanoyl-[acyl-carrier protein] => trans-Dodec-2-enoyl-[acp]. (3R)-3-Hydroxydodecanoyl-[acyl-carrier protein] <=> trans-Dodec-2-enoyl-[acp] + H2O (R04965, EC 4.2.1.59). Catalysed by 3-hydroxyacyl-[acyl-carrier protein] dehydratase / trans-2-decenoyl-[acyl-carrier protein] isomerase: fabA; 3-hydroxyacyl-[acyl-carrier-protein] dehydratase: fabZ.
(20) trans-Dodec-2-enoyl-[acp] => Dodecanoyl-[acyl-carrier protein]. Dodecanoyl-[acyl-carrier protein] + NAD+ <=> trans-Dodec-2-enoyl-[acp] + NADH + H+ (R04724, EC 1.3.1.9). Catalysed by enoyl-[acyl-carrier protein] reductase I: HXX25_11140. Alternatively: Dodecanoyl-[acyl-carrier protein] + NADP+ <=> trans-Dodec-2-enoyl-[acp] + NADPH + H+ (R04725, EC 1.3.1.10). Catalysed by enoyl-[acyl-carrier protein] reductase I: HXX25_11140.
(21) Dodecanoyl-[acyl-carrier protein] + Malonyl-[acyl-carrier protein] => 3-Oxotetradecanoyl-[acp]. Dodecanoyl-[acyl-carrier protein] + Malonyl-[acyl-carrier protein] <=> 3-Oxotetradecanoyl-[acp] + CO2 + Acyl-carrier protein (R04726, EC 2.3.1.179, 2.3.1.41). Catalysed by 3-oxoacyl-[acyl-carrier-protein] synthase I: fabB; 3-oxoacyl-[acyl-carrier-protein] synthase II: fabF.
(22) 3-Oxotetradecanoyl-[acp] => (3R)-3-Hydroxytetradecanoyl-[acyl-carrier protein]. (3R)-3-Hydroxytetradecanoyl-[acyl-carrier protein] + NADP+ <=> 3-Oxotetradecanoyl-[acp] + NADPH + H+ (R04566, EC 1.1.1.100). Catalysed by 3-oxoacyl-[acyl-carrier protein] reductase: fabG, HXX25_05835, HXX25_09555.
(23) (3R)-3-Hydroxytetradecanoyl-[acyl-carrier protein] => trans-Tetradec-2-enoyl-[acp]. (3R)-3-Hydroxytetradecanoyl-[acyl-carrier protein] <=> trans-Tetradec-2-enoyl-[acp] + H2O (R04568, EC 4.2.1.59). Catalysed by 3-hydroxyacyl-[acyl-carrier protein] dehydratase / trans-2-decenoyl-[acyl-carrier protein] isomerase: fabA; 3-hydroxyacyl-[acyl-carrier-protein] dehydratase: fabZ.
(24) trans-Tetradec-2-enoyl-[acp] => Tetradecanoyl-[acp]. Tetradecanoyl-[acp] + NAD+ <=> trans-Tetradec-2-enoyl-[acp] + NADH + H+ (R04966, EC 1.3.1.9). Catalysed by enoyl-[acyl-carrier protein] reductase I: HXX25_11140. Alternatively: Tetradecanoyl-[acp] + NADP+ <=> trans-Tetradec-2-enoyl-[acp] + NADPH + H+ (R04967, EC 1.3.1.10). Catalysed by enoyl-[acyl-carrier protein] reductase I: HXX25_11140.
(25) Tetradecanoyl-[acp] + Malonyl-[acyl-carrier protein] => 3-Oxohexadecanoyl-[acp]. Tetradecanoyl-[acp] + Malonyl-[acyl-carrier protein] <=> 3-Oxohexadecanoyl-[acp] + CO2 + Acyl-carrier protein (R04968, EC 2.3.1.179, 2.3.1.41). Catalysed by 3-oxoacyl-[acyl-carrier-protein] synthase I: fabB; 3-oxoacyl-[acyl-carrier-protein] synthase II: fabF.
(26) 3-Oxohexadecanoyl-[acp] => (3R)-3-Hydroxypalmitoyl-[acyl-carrier protein]. (3R)-3-Hydroxypalmitoyl-[acyl-carrier protein] + NADP+ <=> 3-Oxohexadecanoyl-[acp] + NADPH + H+ (R04543, EC 1.1.1.100). Catalysed by 3-oxoacyl-[acyl-carrier protein] reductase: fabG, HXX25_05835, HXX25_09555.
(27) (3R)-3-Hydroxypalmitoyl-[acyl-carrier protein] => trans-Hexadec-2-enoyl-[acp]. (3R)-3-Hydroxypalmitoyl-[acyl-carrier protein] <=> trans-Hexadec-2-enoyl-[acp] + H2O (R04544, EC 4.2.1.59). Catalysed by 3-hydroxyacyl-[acyl-carrier protein] dehydratase / trans-2-decenoyl-[acyl-carrier protein] isomerase: fabA; 3-hydroxyacyl-[acyl-carrier-protein] dehydratase: fabZ.
(28) trans-Hexadec-2-enoyl-[acp] => Hexadecanoyl-[acp]. Hexadecanoyl-[acp] + NAD+ <=> trans-Hexadec-2-enoyl-[acp] + NADH + H+ (R04969, EC 1.3.1.9). Catalysed by enoyl-[acyl-carrier protein] reductase I: HXX25_11140. Alternatively: Hexadecanoyl-[acp] + NADP+ <=> trans-Hexadec-2-enoyl-[acp] + NADPH + H+ (R04970, EC 1.3.1.10). Catalysed by enoyl-[acyl-carrier protein] reductase I: HXX25_11140.

## beta-Oxidation (module M00087, complete in this genome)
(1) Palmitoyl-CoA => trans-Hexadec-2-enoyl-CoA. Palmitoyl-CoA + FAD <=> trans-Hexadec-2-enoyl-CoA + FADH2 (R01279, EC 1.3.8.7, 1.3.8.8). Catalysed by acyl-CoA dehydrogenase: HXX25_08335, HXX25_09885; long-chain-acyl-CoA dehydrogenase: HXX25_08530.
(2) trans-Hexadec-2-enoyl-CoA <=> (S)-3-Hydroxyhexadecanoyl-CoA. (S)-3-Hydroxyhexadecanoyl-CoA <=> trans-Hexadec-2-enoyl-CoA + H2O (R04738, EC 4.2.1.17). Catalysed by enoyl-CoA hydratase: HXX25_11035; 3-hydroxyacyl-CoA dehydrogenase / enoyl-CoA hydratase / 3-hydroxybutyryl-CoA epimerase: HXX25_08520.
(3) (S)-3-Hydroxyhexadecanoyl-CoA <=> 3-Oxopalmitoyl-CoA. (S)-3-Hydroxyhexadecanoyl-CoA + NAD+ <=> 3-Oxopalmitoyl-CoA + NADH + H+ (R04737, EC 1.1.1.35). Catalysed by 3-hydroxyacyl-CoA dehydrogenase / enoyl-CoA hydratase / 3-hydroxybutyryl-CoA epimerase: HXX25_08520; 3-hydroxyacyl-CoA dehydrogenase: HXX25_04845.
(4) 3-Oxopalmitoyl-CoA <=> Tetradecanoyl-CoA + Acetyl-CoA. Reaction R03991. No gene is listed for this step.
(5) Tetradecanoyl-CoA => trans-Tetradec-2-enoyl-CoA. Tetradecanoyl-CoA + FAD <=> trans-Tetradec-2-enoyl-CoA + FADH2 (R03990, EC 1.3.8.7, 1.3.8.8). Catalysed by acyl-CoA dehydrogenase: HXX25_08335, HXX25_09885; long-chain-acyl-CoA dehydrogenase: HXX25_08530.
(6) trans-Tetradec-2-enoyl-CoA <=> (S)-3-Hydroxytetradecanoyl-CoA. (S)-3-Hydroxytetradecanoyl-CoA <=> trans-Tetradec-2-enoyl-CoA + H2O (R04740, EC 4.2.1.17). Catalysed by enoyl-CoA hydratase: HXX25_11035; 3-hydroxyacyl-CoA dehydrogenase / enoyl-CoA hydratase / 3-hydroxybutyryl-CoA epimerase: HXX25_08520.
(7) (S)-3-Hydroxytetradecanoyl-CoA <=> 3-Oxotetradecanoyl-CoA. (S)-3-Hydroxytetradecanoyl-CoA + NAD+ <=> 3-Oxotetradecanoyl-CoA + NADH (R04739, EC 1.1.1.35). Catalysed by 3-hydroxyacyl-CoA dehydrogenase / enoyl-CoA hydratase / 3-hydroxybutyryl-CoA epimerase: HXX25_08520; 3-hydroxyacyl-CoA dehydrogenase: HXX25_04845.
(8) 3-Oxotetradecanoyl-CoA <=> Lauroyl-CoA + Acetyl-CoA. Reaction R03858. No gene is listed for this step.
(9) Lauroyl-CoA => 2-trans-Dodecenoyl-CoA. Lauroyl-CoA + FAD <=> 2-trans-Dodecenoyl-CoA + FADH2 (R03857, EC 1.3.8.7, 1.3.8.8). Catalysed by acyl-CoA dehydrogenase: HXX25_08335, HXX25_09885; long-chain-acyl-CoA dehydrogenase: HXX25_08530.
(10) 2-trans-Dodecenoyl-CoA <=> (S)-3-Hydroxydodecanoyl-CoA. (S)-3-Hydroxydodecanoyl-CoA <=> 2-trans-Dodecenoyl-CoA + H2O (R04170, EC 4.2.1.17). Catalysed by enoyl-CoA hydratase: HXX25_11035; 3-hydroxyacyl-CoA dehydrogenase / enoyl-CoA hydratase / 3-hydroxybutyryl-CoA epimerase: HXX25_08520.
(11) (S)-3-Hydroxydodecanoyl-CoA <=> 3-Oxododecanoyl-CoA. (S)-3-Hydroxydodecanoyl-CoA + NAD+ <=> 3-Oxododecanoyl-CoA + NADH + H+ (R04741, EC 1.1.1.35). Catalysed by 3-hydroxyacyl-CoA dehydrogenase / enoyl-CoA hydratase / 3-hydroxybutyryl-CoA epimerase: HXX25_08520; 3-hydroxyacyl-CoA dehydrogenase: HXX25_04845.
(12) 3-Oxododecanoyl-CoA <=> Decanoyl-CoA + Acetyl-CoA. Reaction R04742. No gene is listed for this step.
(13) Decanoyl-CoA => trans-Dec-2-enoyl-CoA. Decanoyl-CoA + FAD <=> trans-Dec-2-enoyl-CoA + FADH2 (R04754, EC 1.3.8.7, 1.3.8.8). Catalysed by acyl-CoA dehydrogenase: HXX25_08335, HXX25_09885; long-chain-acyl-CoA dehydrogenase: HXX25_08530.
(14) trans-Dec-2-enoyl-CoA <=> (S)-Hydroxydecanoyl-CoA. (S)-Hydroxydecanoyl-CoA <=> trans-Dec-2-enoyl-CoA + H2O (R04744, EC 4.2.1.17). Catalysed by enoyl-CoA hydratase: HXX25_11035; 3-hydroxyacyl-CoA dehydrogenase / enoyl-CoA hydratase / 3-hydroxybutyryl-CoA epimerase: HXX25_08520.
(15) (S)-Hydroxydecanoyl-CoA <=> 3-Oxodecanoyl-CoA. (S)-Hydroxydecanoyl-CoA + NAD+ <=> 3-Oxodecanoyl-CoA + NADH + H+ (R04743, EC 1.1.1.35). Catalysed by 3-hydroxyacyl-CoA dehydrogenase: HXX25_04845.
(16) 3-Oxodecanoyl-CoA <=> Octanoyl-CoA + Acetyl-CoA. Reaction R03778. No gene is listed for this step.
(17) Octanoyl-CoA => trans-Oct-2-enoyl-CoA. Octanoyl-CoA + FAD <=> trans-Oct-2-enoyl-CoA + FADH2 (R03777, EC 1.3.8.7, 1.3.8.8). Catalysed by acyl-CoA dehydrogenase: HXX25_08335, HXX25_09885; long-chain-acyl-CoA dehydrogenase: HXX25_08530.
(18) trans-Oct-2-enoyl-CoA <=> (S)-3-Hydroxyoctanoyl-CoA. (S)-3-Hydroxyoctanoyl-CoA <=> trans-Oct-2-enoyl-CoA + H2O (R04746, EC 4.2.1.17). Catalysed by enoyl-CoA hydratase: HXX25_11035; 3-hydroxyacyl-CoA dehydrogenase / enoyl-CoA hydratase / 3-hydroxybutyryl-CoA epimerase: HXX25_08520.
(19) (S)-3-Hydroxyoctanoyl-CoA <=> 3-Oxooctanoyl-CoA. (S)-3-Hydroxyoctanoyl-CoA + NAD+ <=> 3-Oxooctanoyl-CoA + NADH + H+ (R04745, EC 1.1.1.35). Catalysed by 3-hydroxyacyl-CoA dehydrogenase / enoyl-CoA hydratase / 3-hydroxybutyryl-CoA epimerase: HXX25_08520; 3-hydroxyacyl-CoA dehydrogenase: HXX25_04845.
(20) 3-Oxooctanoyl-CoA <=> Hexanoyl-CoA + Acetyl-CoA. Reaction R04747. No gene is listed for this step.
(21) Hexanoyl-CoA => trans-Hex-2-enoyl-CoA. Hexanoyl-CoA + FAD <=> trans-Hex-2-enoyl-CoA + FADH2 (R04751, EC 1.3.8.7, 1.3.8.8). Catalysed by acyl-CoA dehydrogenase: HXX25_08335, HXX25_09885; long-chain-acyl-CoA dehydrogenase: HXX25_08530.
(22) trans-Hex-2-enoyl-CoA <=> (S)-Hydroxyhexanoyl-CoA. (S)-Hydroxyhexanoyl-CoA <=> trans-Hex-2-enoyl-CoA + H2O (R04749, EC 4.2.1.17). Catalysed by enoyl-CoA hydratase: HXX25_11035; 3-hydroxyacyl-CoA dehydrogenase / enoyl-CoA hydratase / 3-hydroxybutyryl-CoA epimerase: HXX25_08520.
(23) (S)-Hydroxyhexanoyl-CoA <=> 3-Oxohexanoyl-CoA. (S)-Hydroxyhexanoyl-CoA + NAD+ <=> 3-Oxohexanoyl-CoA + NADH + H+ (R04748, EC 1.1.1.35). Catalysed by 3-hydroxyacyl-CoA dehydrogenase / enoyl-CoA hydratase / 3-hydroxybutyryl-CoA epimerase: HXX25_08520; 3-hydroxyacyl-CoA dehydrogenase: HXX25_04845.
(24) 3-Oxohexanoyl-CoA <=> Butanoyl-CoA + Acetyl-CoA. Acetyl-CoA + Butanoyl-CoA <=> CoA + 3-Oxohexanoyl-CoA (R01177, EC 2.3.1.9). Catalysed by acetyl-CoA C-acetyltransferase: HXX25_01435, HXX25_02065, HXX25_08525.
(25) Butanoyl-CoA <=> Crotonoyl-CoA. Butanoyl-CoA + FAD <=> FADH2 + Crotonoyl-CoA (R01175, EC 1.3.8.7). Catalysed by acyl-CoA dehydrogenase: HXX25_08335, HXX25_09885.
(26) Crotonoyl-CoA <=> (S)-3-Hydroxybutanoyl-CoA. (S)-3-Hydroxybutanoyl-CoA <=> Crotonoyl-CoA + H2O (R03026, EC 4.2.1.17). Catalysed by enoyl-CoA hydratase: HXX25_11035; 3-hydroxyacyl-CoA dehydrogenase / enoyl-CoA hydratase / 3-hydroxybutyryl-CoA epimerase: HXX25_08520.
(27) (S)-3-Hydroxybutanoyl-CoA <=> Acetoacetyl-CoA. (S)-3-Hydroxybutanoyl-CoA + NAD+ <=> Acetoacetyl-CoA + NADH + H+ (R01975, EC 1.1.1.35). Catalysed by 3-hydroxyacyl-CoA dehydrogenase / enoyl-CoA hydratase / 3-hydroxybutyryl-CoA epimerase: HXX25_08520; 3-hydroxyacyl-CoA dehydrogenase: HXX25_04845.
(28) Acetoacetyl-CoA <=> Acetyl-CoA. 2 Acetyl-CoA <=> CoA + Acetoacetyl-CoA (R00238, EC 2.3.1.9). Catalysed by acetyl-CoA C-acetyltransferase: HXX25_01435, HXX25_02065, HXX25_08525.

## Fatty acid biosynthesis, initiation (module M00082, complete in this genome)
(1) Acetyl-CoA => Malonyl-CoA. ATP + Acetyl-CoA + HCO3- <=> ADP + Orthophosphate + Malonyl-CoA (R00742, EC 6.4.1.2). Catalysed by acetyl-CoA carboxylase, biotin carboxylase subunit: accC (HXX25_04005); acetyl-CoA carboxylase carboxyl transferase subunit alpha: HXX25_01105; acetyl-CoA carboxylase carboxyl transferase subunit beta: HXX25_12620; acetyl-CoA carboxylase biotin carboxyl carrier protein: accB (HXX25_04010).
(2) Malonyl-CoA => Malonyl-[acyl-carrier protein]. Malonyl-CoA + Acyl-carrier protein <=> CoA + Malonyl-[acyl-carrier protein] (R01626, EC 2.3.1.39). Catalysed by [acyl-carrier-protein] S-malonyltransferase: fabD (HXX25_03785).
(3) From the substrate of step 1: Acetyl-CoA => Acetyl-[acyl-carrier protein]. Reaction R01624. No gene is listed for this step.
(4) Acetyl-[acyl-carrier protein] + Malonyl-[acyl-carrier protein] => Acetoacetyl-[acp]. Reaction R04355 (fabB, fabF), as in step 1 of module M00083.
Alternative to steps 3-4: Acetyl-CoA + Malonyl-[acyl-carrier protein] => Acetoacetyl-[acp]. Acetyl-CoA + Malonyl-[acyl-carrier protein] <=> Acetoacetyl-[acp] + CoA + CO2 (R10707, EC 2.3.1.180). Catalysed by 3-oxoacyl-[acyl-carrier-protein] synthase III: HXX25_05105.

## Further reactions
Hexadecanoyl-[acp] => 3-Oxostearoyl-[acp]. Hexadecanoyl-[acp] + Malonyl-[acyl-carrier protein] <=> 3-Oxostearoyl-[acp] + Acyl-carrier protein + CO2 (R07762, EC 2.3.1.179, 2.3.1.41). Catalysed by 3-oxoacyl-[acyl-carrier-protein] synthase I: fabB; 3-oxoacyl-[acyl-carrier-protein] synthase II: fabF.
3-Oxostearoyl-[acp] => (3R)-3-Hydroxyoctadecanoyl-[acyl-carrier protein]. 3-Oxostearoyl-[acp] + NADPH + H+ <=> (3R)-3-Hydroxyoctadecanoyl-[acyl-carrier protein] + NADP+ (R07763, EC 1.1.1.100). Catalysed by 3-oxoacyl-[acyl-carrier protein] reductase: fabG, HXX25_05835, HXX25_09555.
(3R)-3-Hydroxyoctadecanoyl-[acyl-carrier protein] => (2E)-Octadecenoyl-[acp]. (3R)-3-Hydroxyoctadecanoyl-[acyl-carrier protein] <=> (2E)-Octadecenoyl-[acp] + H2O (R07764, EC 2.3.1.-, 4.2.1.-). Catalysed by 3-hydroxyacyl-[acyl-carrier-protein] dehydratase: fabZ.
(2E)-Octadecenoyl-[acp] => Octadecanoyl-[acyl-carrier protein]. (2E)-Octadecenoyl-[acp] + NADH + H+ <=> Octadecanoyl-[acyl-carrier protein] + NAD+ (R07765, EC 1.3.1.9). Catalysed by enoyl-[acyl-carrier protein] reductase I: HXX25_11140.

## Modules complete in this genome
Fatty acid biosynthesis, initiation (M00082)
Fatty acid biosynthesis, elongation (M00083)
beta-Oxidation (M00087)

## Related pathways
Citrate cycle (TCA cycle)
